One subsystem of HB (cumbof/muODE), a genome-scale metabolic model of an organism or community that the file does not name: 3 reactions and 1 gene.

1. (R)-4'-Phosphopantothenate:L-cysteine ligase, EC 6.3.2.5
   CTP + L-Cysteine + 4-phosphopantothenate → PPi + 2 H+ + CMP + (R)-4'-Phosphopantothenoyl-L-cysteine  (cytosol)
   Genes: DS996844_1_89
   KEGG R04231; MetaNetX MNXR103119

2. N-[(R)-4'-Phosphopantothenoyl]-L-cysteine carboxy-lyase, EC 4.1.1.36
   H+ + (R)-4'-Phosphopantothenoyl-L-cysteine → CO2 + Phosphopantetheine  (cytosol)
   Genes: DS996844_1_89
   KEGG R03269; MetaNetX MNXR103098

3. (R)-4'-Phosphopantothenate:L-cysteine ligase, EC 6.3.2.5
   ATP + L-Cysteine + 4-phosphopantothenate → PPi + 2 H+ + AMP + (R)-4'-Phosphopantothenoyl-L-cysteine  (cytosol)
   Genes: DS996844_1_89
   KEGG R04230; MetaNetX MNXR103120

Subsystem: coenzyme A biosynthesis I (prokaryotic)